One subsystem of Path2Models BMID000000140383, a genome-scale metabolic model of Pseudomonas syringae pv. tomato (strain DC3000): 10 reactions and 10 genes.
The model assigns no subsystems; reactions are grouped by the KEGG pathway of their KEGG reaction, so a group may be only a fragment of its pathway. Arrows are two-way because the pipeline did not curate directions.

1. glycine oxidase, EC 1.4.3.19
   2-iminoacetate <-> glycine  (intracellular)
   Genes: thiO [PSPTO_0817]
   KEGG R07463

2. L-cysteine:[ThiI] sulfurtransferase, EC 2.8.1.7
   L-cysteine zwitterion + [Enzyme]-cysteine <-> L-alanine zwitterion + [Enzyme]-S-sulfanylcysteine  (intracellular)
   Genes: PSPTO_RS01440 [PSPTO_0272] or PSPTO_RS07470 [PSPTO_1423] or PSPTO_RS17800 [PSPTO_3438]
   KEGG R07460

3. R07461
   [Enzyme]-S-sulfanylcysteine + C15813 <-> C15814  (intracellular)
   Genes: thiI [PSPTO_0360]
   KEGG R07461

4. ATP:4-amino-2-methyl-5-phosphomethylpyrimidine phosphotransferase, EC 2.7.4.7
   2-Methyl-4-amino-5-hydroxymethylpyrimidine diphosphate + ADP <-> ATP + 4-amino-2-methyl-5-phosphonatomethylpyrimidine(2-)  (intracellular)
   Genes: PSPTO_RS24820 [PSPTO_4798]
   KEGG R04509

5. ATP:4-amino-5-hydroxymethyl-2-methylpyrimidine 5-phosphotransferase, EC 2.7.1.49
   H(+) + ADP + 4-amino-2-methyl-5-phosphonatomethylpyrimidine(2-) <-> ATP + 4-amino-5-hydroxymethyl-2-methylpyrimidine  (intracellular)
   Genes: PSPTO_RS24820 [PSPTO_4798]
   KEGG R03471

6. R03472
   4-amino-5-hydroxymethyl-2-methylpyrimidine <-> 5-amino-1-(5-phosphonato-D-ribosyl)imidazol-3-ium  (intracellular)
   Genes: thiC [PSPTO_4976]
   KEGG R03472

7. 2-methyl-4-amino-5-hydroxymethylpyrimidine-diphosphate:4-methyl-5-(2-phosphoethyl)-thiazole 2-methyl-4-aminopyridine-5-methenyltransferase, EC 2.5.1.3
   H(+) + 2-Methyl-4-amino-5-hydroxymethylpyrimidine diphosphate + 4-methyl-5-(2-phosphonatooxyethyl)thiazole(2-) <-> diphosphate(3-) + thiamine(1+) monophosphate(2-)  (intracellular)
   Genes: thiE [PSPTO_4799]
   KEGG R03223

8. ATP:thiamin-phosphate phosphotransferase, EC 2.7.4.16
   ATP + thiamine(1+) monophosphate(2-) <-> ADP + Thiamine diphosphate  (intracellular)
   Genes: thiL [PSPTO_0695]
   KEGG R00617

9. Thiamin diphosphate phosphohydrolase, EC 3.6.1.15
   H2O + Thiamine diphosphate <-> H(+) + thiamine(1+) monophosphate(2-) + phosphate  (intracellular)
   Genes: thiL [PSPTO_0695]
   KEGG R00615

10. 1-Deoxy-D-xylulose-5-phosphate pyruvate-lyase (carboxylating), EC 2.2.1.7
   H(+) + pyruvate + D-glyceraldehyde 3-phosphate <-> CO(2) + 1-deoxy-D-xylulose 5-phosphate(2-)  (intracellular)
   Genes: dxs [PSPTO_0698]
   KEGG R05636

Genes: thiL, thiO, thiI, PSPTO_RS01440, PSPTO_RS07470, PSPTO_RS17800, thiC, PSPTO_RS24820, thiE, dxs

Subsystem: Thiamine metabolism